AGORA 1.03 Eubacterium rectale ATCC 33656: Reactions with no subsystem
Organism: Eubacterium rectale ATCC 33656
10 reactions and 19 genes.

- ADP [cytosol] + 4 H+ [extracellular space] + phosphate [cytosol] -> ATP [cytosol] + H2O [cytosol] + 3 H+ [cytosol]. ATP synthase (four protons for one ATP), encoded by (515619.16.peg.2650 or 515619.16.peg.108) and (515619.16.peg.110 or 515619.16.peg.2648) and (515619.16.peg.109 or 515619.16.peg.2649) and 515619.16.peg.105 and (515619.16.peg.113 or 515619.16.peg.2645) and (515619.16.peg.112 or 515619.16.peg.2646) and (515619.16.peg.2647 or 515619.16.peg.111) and (515619.16.peg.2651 or 515619.16.peg.107) and (515619.16.peg.2644 or 515619.16.peg.114 or 515619.16.peg.120).
- 2 L-cysteine + Riboflavin <-> L-cystine + Reduced riboflavin in the extracellular space. Extracellular electron shuttle, riboflavin to cysteine, F. prausnitzii specific, no gene assigned.
- 2 Reduced glutathione + Riboflavin <-> Oxidized glutathione + Reduced riboflavin in the extracellular space. Extracellular electron shuttle, riboflavin to glutathione, F. prausnitzii specific, no gene assigned.
- 4 L-cysteine + O2 -> 2 L-cystine + 2 H2O in the extracellular space. Extracellular electron shuttle, cysteine to oxygen, F. prausnitzii specific, no gene assigned.
- 4 Reduced glutathione + O2 -> 2 Oxidized glutathione + 2 H2O in the extracellular space. Extracellular electron shuttle, glutathione to oxygen, F. prausnitzii specific, no gene assigned.
- Reduced ferredoxin -> Oxidized ferredoxin + Hydrogen in the cytosol. hydrogen:ferredoxin oxidoreductase, no gene assigned.
- H+ + Menaquinone 8 + NADH -> Menaquinol 8 + NAD+ in the cytosol. NADH dehydrogenase (menaquinone-8 & 0 protons), encoded by 515619.16.peg.1102.
- H+ + NADH + Ubiquinone-8 -> NAD+ + Ubiquinol-8 in the cytosol. NADH dehydrogenase (ubiquinone-8 ), encoded by 515619.16.peg.1102.
- 2-Demethylmenaquinone 8 + H+ + NADH -> 2-Demethylmenaquinol 8 + NAD+ in the cytosol. NADH dehydrogenase (demethylmenaquinone-8 & 0 protons), encoded by 515619.16.peg.1102.
- 0.0079397 10-Formyltetrahydrofolate + 0.0079397 2-Demethylmenaquinone 8 + 0.0079397 5-Methyltetrahydrofolate + 0.0079397 acyl carrier protein + 0.0018061 Peptidoglycan polymer (n subunits) + 0.0079397 Adenosylcobalamin + 0.0018061 Anteisoheptadecanoyllipoteichoic acid (n=24), linked, unsubstituted + 0.0018061 Anteisoheptadecanoyllipoteichoic acid (n=24), linked, N-acetyl-D-glucosamine + 0.0018061 Anteisoheptadecanoyllipoteichoic acid (n=24), linked, D-alanine substituted + 0.0018061 Anteisoheptadecanoyllipoteichoic acid (n=24), linked, glucose substituted + 0.26756 L-alanine + 0.0079397 S-Adenosyl-L-methionine + 0.1934 L-argininium(1+) + 0.14833 L-asparagine + 0.14833 L-aspartate(1-) + 41.2914 ATP + 0.0079397 calcium(2+) + 0.0079397 Chloride + 0.0085871 cardiolipin (tetraoctadecanoyl, n-C18:0) + 0.0085871 cardiolipin (14-methyl-hexadecanoyl, anteiso-C17) + 0.0085871 cardiolipin (15-methyl-hexadecanoyl, iso-C17) + 0.0079397 CoA + 0.0079397 Co2+ + 0.026124 CTP + 0.0079397 Cu2+ + 0.056954 L-cysteine + 0.013437 dATP + 0.013437 dCTP + 0.013437 dGTP + DNA replication + 0.013437 dTTP + 0.0079397 FAD + 0.0079397 Fe2+ + 0.0079397 Fe3+ + 0.26101 L-glutamine + 0.26101 L-glutamate(1-) + 0.40933 Glycine + 0.0018061 glycerol teichoic acid (n=45), linked, unsubstituted + 0.0018061 glycerol teichoic acid (n=45), linked, D-ala substituted + 0.0018061 glycerol teichoic acid (n=45), linked, glucose substituted + 0.0079397 Reduced glutathione + 0.042403 GTP + 37.16 H2O + 0.081948 L-histidine + 0.0018061 Isoheptadecanoyllipoteichoic acid (n=24), linked, unsubstituted + 0.0018061 Isoheptadecanoyllipoteichoic acid (n=24), linked, N-acetyl-D-glucosamine + 0.0018061 Isoheptadecanoyllipoteichoic acid (n=24), linked, D-alanine substituted + 0.0018061 Isoheptadecanoyllipoteichoic acid (n=24), linked, glucose substituted + 0.27043 L-isoleucine + 0.0079397 potassium + 0.34746 L-leucine + 0.3237 L-lysinium(1+) + 0.1135 L-methionine + 0.0079397 magnesium + 0.0079397 Mn2+ + 0.0079397 Menaquinone 8 + 0.0079397 NAD+ + 0.0079397 NADP+ + 0.0085871 phosphatidylethanolamine (dioctadecanoyl, n-C18:0) + 0.0085871 Phosphatidylethanolamine (14-methyl-hexadecanoyl, anteiso-C17) + 0.0085871 Phosphatidylethanolamine (15-methyl-hexadecanoyl, iso-C17) + 0.0085871 Phosphatidylglycerol (dioctadecanoyl, n-C18:0) + 0.0085871 Phosphatidylglycerol (14-methyl-hexadecanoyl, anteiso-C17) + 0.0085871 Phosphatidylglycerol (15-methyl-hexadecanoyl, iso-C17) + 0.17619 L-phenylalanine + 0.0079397 Protoheme + 0.16103 L-proline + Protein biosynthesis + 0.0079397 Putrescine + 0.0079397 Pyridoxal 5-phosphate + 0.0079397 Ubiquinone-8 + 0.0079397 Riboflavin + RNA transcription + 0.21675 L-serine + 0.0079397 Siroheme + 0.0079397 sulfate + 0.0079397 Spermidine + 0.0018061 Stearoyllipoteichoic acid (n=24), linked, unsubstituted + 0.0018061 Stearoyllipoteichoic acid (n=24), linked, N-acetyl-D-glucosamine + 0.0018061 Stearoyllipoteichoic acid (n=24), linked, D-alanine substituted + 0.0018061 Stearoyllipoteichoic acid (n=24), linked, glucose substituted + 0.0018061 minor teichoic acid (acetylgalactosamine glucose phosphate, n=30) + 0.0079397 5,6,7,8-Tetrahydrofolate + 0.0079397 Thiamine diphosphate + 0.18684 L-threonine + 0.054496 L-tryptophan + 0.11104 L-tyrosine + 0.0018061 Undecaprenyl diphosphate + 0.028225 UTP + 0.30772 L-valine + 0.0079397 Zinc -> 0.0072242 Peptidoglycan polymer (n-1 subunits) + 41.257 ADP + 0.0079397 apoprotein + Produced biomass + 0.0079397 Cobinamide + 0.0079397 5,6-Dimethylbenzimidazole + 41.257 H+ + 41.2491 phosphate + 0.18489 Diphosphate in the cytosol. biomass205, no gene assigned.